MetaCyc:sucrose biosynthesis II in an organism or community that the file does not name
Subsystem of Model Exported from COBRA Toolbox (emilpaulitz/PCM), a genome-scale metabolic model of an organism or community that the file does not name. It holds 6 reactions and 3 genes.

- alpha-D-Glucose 6-phosphate <-> D-Fructose 6-phosphate in the chloroplast. alpha-D-Glucose 6-phosphate ketol-isomerase (EC 5.3.1.9), encoded by ATBay_0_4G31590. Rhea 11816, 11817; KEGG R02740; MetaNetX MNXR197739.
- UDP-Glucose + D-Fructose 6-phosphate -> Uridine diphosphate + H+, proton + Sucrose 6'-phosphate in the chloroplast. UDP-glucose:D-fructose-6-phosphate 2-alpha-D-glucosyltransferase (EC 2.4.1.14), no gene assigned. Rhea 22172, 22173; KEGG R00766; MetaNetX MNXR152236. Evidence and GPR from Uniprot or BRENDA
- 2 H+, proton + Glucose 1-phosphate <-> D-Glucose 6-phosphate in the chloroplast. alpha-D-glucose 1,6-phosphomutase (EC 5.4.2.2), encoded by ATBay_0_5G50540. KEGG R08639; MetaNetX MNXR145962.
- Uridine triphosphate + H+, proton + Glucose 1-phosphate <-> Diphosphate, Pyrophosphate + UDP-Glucose in the chloroplast. UDPG pyrophosphorylase (EC 2.7.7.9), encoded by ATBay_0_3G51810. Rhea 19889, 19890; KEGG R00289; MetaNetX MNXR152166.
- H2O, water + Sucrose 6'-phosphate -> Orthophosphate + 2 H+, proton + Sucrose in the chloroplast. sucrose-6F-phosphate phosphohydrolase (EC 3.1.3.24), no gene assigned. Rhea 19289, 19290; KEGG R00805; MetaNetX MNXR146446. Evidence and GPR from Uniprot or BRENDA
- beta-D-glucose 6-phosphate <-> Glucose 1-phosphate in the chloroplast. Phosphoglucomutase (EC 5.4.2.2), encoded by ATBay_0_5G50540. KEGG R08639; MetaNetX MNXR145962.

Genes: ATBay_0_4G31590, ATBay_0_5G50540, ATBay_0_3G51810